The Consensus Genome-Scale Metabolic Model of Yeast (hongzhonglu/digital_cell_course): Pyrimidine metabolism
Organism: Saccharomyces cerevisiae S288C
37 reactions and 23 genes.

1. carbamoyl-phosphate synthase (glutamine-hydrolysing), EC 2.1.3.2, 6.3.5.5
   2 ATP + bicarbonate + H2O + L-glutamine → 2 ADP + carbamoyl phosphate + 2 H+ + L-glutamate + phosphate  (cytoplasm)
   Genes: URA2 and CPA2 and CPA1

2. aspartate carbamoyltransferase, EC 2.1.3.2, 6.3.5.5
   carbamoyl phosphate + L-aspartate → H+ + N-carbamoyl-L-aspartate + phosphate  (cytoplasm)
   Genes: URA2

3. dihydroorotase, EC 3.5.2.3
   (S)-dihydroorotate + H2O ⇌ H+ + N-carbamoyl-L-aspartate  (cytoplasm)
   Genes: URA4
   Evidence: PMID 2897615

4. dCMP deaminase, EC 3.5.4.12
   dCMP + H+ + H2O ⇌ ammonium + dUMP  (cytoplasm)
   Genes: DCD1

5. thymidylate synthase, EC 2.1.1.45
   5,10-methylenetetrahydrofolate + dUMP → dihydrofolic acid + dTMP  (cytoplasm)
   Genes: CDC21

6. 5'-nucleotidase (dTMP)
   dTMP + H2O → phosphate + thymidine  (cytoplasm)
   Genes: YGK1 or YBR242W

7. thymidine kinase (ATP:thymidine)
   ATP + thymidine → ADP + dTMP + H+  (cytoplasm)

8. 5'-nucleotidase (dUMP)
   dUMP + H2O → 2'-deoxyuridine + phosphate  (cytoplasm)

9. deoxyuridine kinase (ATP:deoxyuridine)
   2'-deoxyuridine + ATP → ADP + dUMP + H+  (cytoplasm)

10. dihydoorotic acid dehydrogenase, EC 1.3.98.1
   (S)-dihydroorotate + fumarate → orotate + succinate  (cytoplasm)
   Genes: URA1
   Evidence: PMID 1409592

11. orotate phosphoribosyltransferase, EC 2.4.2.10
   diphosphate + orotidine 5'-(dihydrogen phosphate) ⇌ orotate + PRPP  (cytoplasm)
   Genes: URA5 or URA10

12. nucleoside diphosphatase, EC 3.6.1.5
   H2O + UDP → H+ + phosphate + UMP  (cytoplasm)
   Genes: YND1
   Evidence: PMID 10409709

13. UMP kinase, EC 2.7.4.14
   ATP + UMP → ADP + UDP  (cytoplasm)
   Genes: URA6

14. nucleoside-diphosphate kinase (ATP:UDP), EC 2.7.4.6
   ATP + UDP → ADP + UTP  (cytoplasm)
   Genes: YNK1

15. CTP synthase (glutamine), EC 6.3.4.2
   ATP + H2O + L-glutamine + UTP → ADP + CTP + 2 H+ + L-glutamate + phosphate  (cytoplasm)
   Genes: URA7 or URA8

16. nucleoside triphosphatase, EC 3.6.1.5
   CTP + H2O → CDP + H+ + phosphate  (cytoplasm)
   Genes: YND1

17. nucleoside diphosphatase, EC 3.6.1.5
   CDP + H2O → CMP + H+ + phosphate  (cytoplasm)
   Genes: YND1

18. nucleoside diphosphate kinase, EC 2.7.4.6
   ATP + CDP → ADP + CTP  (cytoplasm)
   Genes: YNK1

19. ribonucleoside-triphosphate reductase (CTP)
   CTP + H+ + TRX1 → dCTP + H2O + TRX1 disulphide  (cytoplasm)
   Genes: TRX2
   Note: alternative MetaNetX ID MNXR137378 (PR #220) | model.S(601,742) curated (PR #222)

20. ribonucleotide reductase, EC 1.17.4.1
   CDP + H+ + TRX1 → dCDP + H2O + TRX1 disulphide  (cytoplasm)
   Genes: RNR1 or RNR4 or RNR3 or RNR2
   Note: alternative MetaNetX ID MNXR137339 (PR #220) | model.S(601,747) curated (PR #222)

21. cytidylate kinase (dCMP)
   ATP + dCMP ⇌ ADP + dCDP  (cytoplasm)
   Genes: URA6

22. CTP synthase (NH3), EC 6.3.4.2
   ammonium + ATP + UTP → ADP + CTP + 2 H+ + phosphate  (cytoplasm)
   Genes: URA7 or URA8

23. nucleoside triphosphatase, EC 3.6.1.5
   H2O + UTP → H+ + phosphate + UDP  (cytoplasm)
   Genes: YND1
   Evidence: PMID 10409709

24. ribonucleoside-triphosphate reductase (UTP)
   H+ + UTP + TRX1 → dUTP + H2O + TRX1 disulphide  (cytoplasm)
   Genes: TRX2
   Note: alternative MetaNetX ID MNXR137379 (PR #220) | model.S(601,744) curated (PR #222)

25. orotidine-5'-phosphate decarboxylase, EC 4.1.1.23
   H+ + orotidine 5'-(dihydrogen phosphate) → CO2 + UMP  (cytoplasm)
   Genes: URA3

26. ribonucleotide reductase, EC 1.17.4.1
   CDP + H+ + TRX1 → dCDP + H2O + TRX1 disulphide  (nucleus)
   Genes: RNR1 or RNR4 or RNR3 or RNR2
   Note: alternative MetaNetX ID MNXR137339 (PR #220) | model.S(607,748) curated (PR #222)

27. 5'-nucleotidase (dCMP)
   dCMP + H2O → deoxycytidine + phosphate  (cytoplasm)
   Genes: YGK1 or YBR242W

28. CMP nucleosidase
   CMP + H2O → cytosine + ribose-5-phosphate  (cytoplasm)

29. cytidylate kinase (CMP)
   ATP + CMP → ADP + CDP  (cytoplasm)
   Genes: URA6

30. alkaline phosphatase, EC 3.1.3.-
   H2O + uridine 2'-phosphate → phosphate + uridine  (cytoplasm)
   Note: added after the Biolog update (PR #149); rhea:37355;uridine 2'-phosphate_P Source

31. pyrimidine-nucleoside phosphorylase (uracil)
   phosphate + uridine ⇌ alpha-D-ribose 1-phosphate(2-) + uracil  (cytoplasm)

32. uridine hydrolase, EC 3.2.2.3
   H2O + uridine → D-ribose + uracil  (cytoplasm)
   Genes: URH1
   Evidence: PMID 23670538

33. Uridine 3'-monophosphate phosphohydrolase, EC 3.1.3.6
   H2O + 3'-UMP → phosphate + uridine  (cytoplasm)
   Note: added after the Biolog update (PR #149); rhea:27890;3'-UMP_P Source

34. alkaline phosphatase, EC 3.1.3.-
   H2O + cytidine 2'-phosphate → cytidine + phosphate  (cytoplasm)
   Note: added after the Biolog update (PR #149); rhea:37351;cytidine 2'-phosphate_P Source

35. cytidine nucleosidase, EC 3.2.2.3
   cytidine + H2O → cytosine + D-ribose  (cytoplasm)
   Genes: URH1
   Note: New rxns from databases curation (PR #304)

36. deoxynucleotide 3'-phosphatase, EC 3.1.3.34
   H2O + thymidine 3'-monophosphate → phosphate + thymidine  (cytoplasm)
   Note: added after the Biolog update (PR #149); rhea:37247;thymidine 3'-monophosphate_P Source

37. nucleotide-specific phosphatase (thymidine 5'-monophosphate)
   H2O + thymidine 5'-monophosphate → phosphate + thymidine  (cytoplasm)
   Note: added after the Biolog update (PR #149); thymidine 5'-monophosphate_P Source

Genes: URA2, CPA2, CPA1, URA7, URA8, DCD1, URA4, URA1, YND1, YNK1, URA5, URA10, URA3, TRX2, RNR1, RNR4, RNR3, RNR2, CDC21, URA6, YGK1, YBR242W, URH1